TYROSINE METABOLISM in an organism or community that the file does not name
Subsystem of Reduced_model_CF_WT_P6_Bio142 (LewisLabUCSD/iCHO3K), a genome-scale metabolic model of an organism or community that the file does not name. It holds 18 reactions and 32 genes.

- H+ + NADH + 3,4-dihydroxymandelaldehyde ⇌ NAD+ + 3,4-dihydroxyphenylethyleneglycol in the cytosol. 3,4-Dihydroxyphenylethyleneglycol:NAD+ oxidoreductase (EC 1.1.1.1), encoded by LOC100760081 or LOC100767633 or Adh5 or LOC100759594 or LOC100767061 or Adh7.
- h2o + NADP+ + 3,4-dihydroxymandelaldehyde ⇌ 2 H+ + NADPH + 3,4-dihydroxymandelate in the cytosol. 3,4-Dihydroxymandelaldehyde:NADP+ oxidoreductase (EC 1.2.1.5), encoded by Aldh3b2 or LOC100755596 or LOC100756470 or LOC100757371.
- H+ + 3,4-dihydroxy-l-phenylalanine; L-Dopa → co2 + dopaminium(1+) in the cytosol. 3-Hydroxy-L-tyrosine carboxy-lyase (EC 4.1.1.28), encoded by Ddc.
- H+ + o2 + dopaminium(1+) + l-ascorbate → h2o + norepinephrine + dehydroascorbate in the cytosol. dopamine beta-monooxygenase (EC 1.14.17.1), encoded by Moxd1 or Dbh.
- s-adenosyl-l-methionine + norepinephrine → H+ + s-adenosyl-l-homocysteine + l-normetanephrine in the cytosol. S-Adenosyl-L-methionine:catechol O-methyltransferase (EC 2.1.1.6), encoded by Comt or Comtd1.
- h2o + o2 + l-normetanephrine → ammonium + hydrogen peroxide + 3-methoxy-4-hydroxyphenylglycolaldehyde in the cytosol. monoamine oxidase (L-Normetanephrine) (EC 1.4.3.4), encoded by LOC100760815 or Maob.
- h2o + NAD+ + 3-methoxy-4-hydroxyphenylglycolaldehyde → 2 H+ + NADH + 3-methoxy-4-hydroxymandelate in the cytosol. 3-Methoxy-4-hydroxyphenylglycolaldehyde:NAD+ oxidoreductase (EC 1.2.1.5), encoded by Aldh1a3 or Aldh3b2 or LOC100756470 or LOC100757371 or LOC100755596.
- hydrogen peroxide + dopaminium(1+) ⇌ 2 h2o + dopamine o-quinone in the cytosol. RE3095, encoded by Tpo or Prdx6.
- reduced glutathione + dopamine o-quinone ⇌ 5-s-glutathionyl-dopamine in the cytosol. RE2296, encoded by LOC100750644.
- udp-d-glucuronate + dopaminium(1+) → H+ + udp c9h11n2o12p2 + dopamine-4-o-glucuronide in the cytosol. Dopamine 4-O-Glucuronidation, encoded by (Chpf and Chsy1) or Chsy3 or Csgalnact2 or Csgalnact1.
- udp-d-glucuronate + dopaminium(1+) → H+ + udp c9h11n2o12p2 + dopamine-3-o-glucuronide in the cytosol. Dopamine 3-O-Glucuronidation, encoded by (Chsy1 and Chpf) or (Chsy3 and Chpf) or Csgalnact1 or Csgalnact2.
- NAD+ + reduced glutathione + formaldehyde ⇌ H+ + NADH + s-formylglutathione in the cytosol. formaldehyde dehydrogenase (EC 1.1.1.284, 1.2.1.1), encoded by Adh5.
- h2o + 5-s-glutathionyl-l-dopa ⇌ l-glutamate(1-) + 5-s-cysteinylglycine dopa in the extracellular space. Gamma-Glutamyltransferase, encoded by Ggt5.
- reduced glutathione + l-dopaquinone ⇌ 5-s-glutathionyl-l-dopa in the cytosol. RE1916, encoded by LOC100750644.
- o2 + 2 5,6-Dihydroxyindole → 2 h2o + 2 indole-5,6-quinone in the cytosol. 5, 6-Dihydroxyindole:Oxygen Oxidoreductase, encoded by LOC100752294.
- h2o + o2 + l-tyrosine → ammonium + hydrogen peroxide + 3-(4-hydroxyphenyl)pyruvate in the cytosol. L-Tyrosine:Oxygen Oxidoreductase (Deaminating) (EC 1.4.3.2), encoded by Il4i1.
- 2-oxoglutarate + l-tyrosine ⇌ l-glutamate(1-) + 3-(4-hydroxyphenyl)pyruvate in the cytosol. tyrosine transaminase (EC 2.6.1.1, 2.6.1.5, 2.6.1.57), encoded by Got1 or Tat.
- 2-oxoglutarate + l-tyrosine ⇌ l-glutamate(1-) + 3-(4-hydroxyphenyl)pyruvate in the mitochondrion. tyrosine transaminase, mitochondrial, encoded by Tat or Got2.

Genes: LOC100760081, LOC100767633, Adh5, LOC100759594, LOC100767061, Adh7, Aldh3b2, LOC100755596, LOC100756470, LOC100757371, Ddc, Aldh1a3, Moxd1, Dbh, Ggt5, LOC100760815, Maob, LOC100750644, Tpo, Prdx6, Comt, Comtd1, LOC100752294, Il4i1, Got1, Tat, Got2, Chpf, Chsy1, Chsy3, Csgalnact2, Csgalnact1